One subsystem of ARA (lmarmiesse/TIMViz), a genome-scale metabolic model of Arabidopsis thaliana: 7 reactions and 14 genes.

1. RXN1F-162
   oxygen + 2-oxoglutarate + gibberellin A12 -> succinate + GA15 (open lactone form) + CO2  (cytosol)
   Genes: AT4G23340 or GQT-1405 or AT3G19010 or GA20OX5 [AT1G44090] or GA20OX4 [AT1G60980] or GA20OX3 [AT5G07200] or GA20OX2 [AT5G51810] or GA20OX1 [AT4G25420]

2. RXN1F-163
   oxygen + 2-oxoglutarate + GA15 (open lactone form) -> succinate + H2O + GA24 + CO2  (cytosol)
   Genes: AT4G23340 or GQT-1405 or AT3G19010 or GA20OX3 [AT5G07200] or GA20OX2 [AT5G51810] or GA20OX1 [AT4G25420]

3. RXN-6523
   oxygen + 2-oxoglutarate + GA24 -> GA36 + succinate + CO2  (cytosol)
   Genes: GA3OX1 [AT1G15550]

4. RXN1F-99
   oxygen + 2-oxoglutarate + GA24 -> H+ + GA25 + succinate + CO2  (cytosol)
   Genes: GA20OX1 [AT4G25420] or GA20OX3 [AT5G07200] or GA20OX2 [AT5G51810]

5. RXN-6541
   GA25 + oxygen + 2-oxoglutarate -> succinate + CO2 + GA13  (cytosol)

6. RXN1F-164
   oxygen + 2-oxoglutarate + GA24 -> H+ + succinate + gibberellin A9 + 2 CO2  (cytosol)
   Genes: AT4G23340 or GA20OX4 [AT1G60980] or GQT-1405 or AT3G19010 or GA20OX1 [AT4G25420] or GA20OX2 [AT5G51810] or GA20OX3 [AT5G07200]

7. RXN1F-165
   oxygen + 2-oxoglutarate + gibberellin A9 -> succinate + gibberellin A4 + CO2  (cytosol)
   Genes: AT1G35190 or AT1G14130 or AT1G14120 or GQT-2060 or GA3OX2 [AT1G80340] or GA3OX1 [AT1G15550]

Genes: GA3OX1, GA20OX1, GA20OX3, GA20OX2, AT4G23340, GQT-1405, AT3G19010, GA20OX4, AT1G35190, AT1G14130, AT1G14120, GQT-2060, GA3OX2, GA20OX5

Subsystem: gibberellin biosynthesis I (non C-3, non C-13 hydroxylation)